2702.150 (emmamglass/Gardnerella_Pangenome): Glyoxylate and dicarboxylate metabolism
Organism: Gardnerella vaginalis
3 reactions and 3 genes.
The model file names no subsystems; reactions are grouped by the subsystem or pathway that their identifiers have in BiGG, VMH, KEGG or MetaCyc, so a group may be only a fragment of its pathway.
The model names genes by KEGG entries, such as gva:HMPREF0424_0795. These are probably homologs, not this organism's own genes.

reaction | equation | compartment | EC | gene rule | PMID
rxn35247_c: Phosphoglycolate Phosphatase, Glyoxysomal | 2-Phosphoglycolate + H2O -> Glycolate + Phosphate | cytosol | 3.1.3.18 | gva:HMPREF0424_0795 or cter:A606_04300 | -
rxn32194_c: Formyltetrahydrofolate Hydrolase | H2O + 10-Formyltetrahydrofolate <-> Formate + H+ + Tetrahydrofolate | cytosol | 3.5.1.10 | sali:L593_08190 | -
rxn00373_c: Oxalate carboxy-lyase | Oxalate + H+ -> CO2 + Formate | cytosol | 4.1.1.2 | - | -

Genes: gva:HMPREF0424_0795, cter:A606_04300, sali:L593_08190